A KEGG organism pathway
Organism: Salmonella enterica subsp. enterica serovar Newport USMARC-S3124.1 (Prokaryotes > Bacteria > Enterobacteria > Salmonella)
The steps and any description are KEGG's general ones. This genome's genes are matched to them by orthology.

Genes
* SN31241_22840: Transcription-repair-coupling factor [K03723; EC 5.6.2.4]
* SN31241_5720: UvrABC system protein
* SN31241_18470: UvrABC system protein
* SN31241_30440: UvrABC system protein

Name of this pathway: Nucleotide excision repair - Salmonella enterica subsp. enterica serovar Newport USMARC-S3124.1
KEGG pathway senn03420
Class: Genetic Information Processing > Replication and repair
